# Biosynthesis of secondary metabolites - Brucella canis ATCC 23365 (part 1 of 2)
KEGG pathway bcs01110
Organism: Brucella canis ATCC 23365 (Prokaryotes > Bacteria > Alphaproteobacteria > Brucella)
Projected from a reference pathway through KEGG orthologs, so not all of it need apply to this organism.
Class: Pathway map

Valine/isoleucine biosynthesis, pyruvate => valine / 2-oxobutanoate => isoleucine (module M00019, complete in this genome):
Step 1: Pyruvate <=> (S)-2-Acetolactate. (S)-2-Acetolactate + CO2 <=> 2 Pyruvate (R00226, EC 2.2.1.6). Catalysed by acetolactate synthase I/II/III large subunit: ilvB (BCAN_A1421), BCAN_B0965; acetolactate synthase I/III small subunit: ilvN (BCAN_A1420).
Step 2: (S)-2-Acetolactate <=> 3-Hydroxy-3-methyl-2-oxobutanoic acid (R05071, EC 1.1.1.86). Catalysed by ketol-acid reductoisomerase: ilvC (BCAN_A1411).
Step 3: 3-Hydroxy-3-methyl-2-oxobutanoic acid <=> (R)-2,3-Dihydroxy-3-methylbutanoate. (R)-2,3-Dihydroxy-3-methylbutanoate + NADP+ <=> 3-Hydroxy-3-methyl-2-oxobutanoic acid + NADPH + H+ (R04440, EC 1.1.1.86). Catalysed by ketol-acid reductoisomerase: ilvC.
* Alternative to steps 2-3: (S)-2-Acetolactate => (R)-2,3-Dihydroxy-3-methylbutanoate. (R)-2,3-Dihydroxy-3-methylbutanoate + NADP+ <=> (S)-2-Acetolactate + NADPH + H+ (R04439, EC 1.1.1.86). Catalysed by ketol-acid reductoisomerase: ilvC.
Step 4: (R)-2,3-Dihydroxy-3-methylbutanoate <=> 3-Methyl-2-oxobutanoic acid. (R)-2,3-Dihydroxy-3-methylbutanoate <=> 3-Methyl-2-oxobutanoic acid + H2O (R04441, EC 4.2.1.9). Catalysed by dihydroxy-acid dehydratase: ilvD (BCAN_A0102).
Step 5: 3-Methyl-2-oxobutanoic acid <=> L-Valine. L-Valine + 2-Oxoglutarate <=> 3-Methyl-2-oxobutanoic acid + L-Glutamate (R01214, EC 2.6.1.42). Catalysed by branched-chain amino acid aminotransferase: ilvE (BCAN_B0667).
Step 6: New starting compound: 2-Oxobutanoate <=> (S)-2-Aceto-2-hydroxybutanoate. Pyruvate + 2-Oxobutanoate <=> (S)-2-Aceto-2-hydroxybutanoate + CO2 (R08648, EC 2.2.1.6). Catalysed by acetolactate synthase I/II/III large subunit: ilvB, BCAN_B0965; acetolactate synthase I/III small subunit: ilvN.
Step 7: (S)-2-Aceto-2-hydroxybutanoate <=> (R)-3-Hydroxy-3-methyl-2-oxopentanoate (R05069, EC 1.1.1.86). Catalysed by ketol-acid reductoisomerase: ilvC.
Step 8: (R)-3-Hydroxy-3-methyl-2-oxopentanoate <=> (R)-2,3-Dihydroxy-3-methylpentanoate. (R)-2,3-Dihydroxy-3-methylpentanoate + NADP+ <=> (R)-3-Hydroxy-3-methyl-2-oxopentanoate + NADPH + H+ (R05068, EC 1.1.1.86). Catalysed by ketol-acid reductoisomerase: ilvC.
Step 9: (R)-2,3-Dihydroxy-3-methylpentanoate <=> (S)-3-Methyl-2-oxopentanoic acid. (R)-2,3-Dihydroxy-3-methylpentanoate <=> (S)-3-Methyl-2-oxopentanoic acid + H2O (R05070, EC 4.2.1.9). Catalysed by dihydroxy-acid dehydratase: ilvD.
Step 10: (S)-3-Methyl-2-oxopentanoic acid <=> L-Isoleucine. L-Isoleucine + 2-Oxoglutarate <=> (S)-3-Methyl-2-oxopentanoic acid + L-Glutamate (R02199, EC 2.6.1.42). Catalysed by branched-chain amino acid aminotransferase: ilvE.

Histidine biosynthesis, PRPP => histidine (module M00026, complete in this genome):
Step 1: 5-Phospho-alpha-D-ribose 1-diphosphate <=> 1-(5-Phospho-D-ribosyl)-ATP. 1-(5-Phospho-D-ribosyl)-ATP + Diphosphate <=> ATP + 5-Phospho-alpha-D-ribose 1-diphosphate (R01071, EC 2.4.2.17). Catalysed by ATP phosphoribosyltransferase: hisG (BCAN_B0189); ATP phosphoribosyltransferase regulatory subunit: hisS (BCAN_B0188).
Step 2: 1-(5-Phospho-D-ribosyl)-ATP <=> Phosphoribosyl-AMP. 1-(5-Phospho-D-ribosyl)-ATP + H2O <=> Phosphoribosyl-AMP + Diphosphate (R04035, EC 3.6.1.31). Catalysed by phosphoribosyl-ATP pyrophosphohydrolase: hisE (BCAN_A2132).
Step 3: Phosphoribosyl-AMP <=> 5-(5-Phospho-D-ribosylaminoformimino)-1-(5-phosphoribosyl)-imidazole-4-carboxamide. Phosphoribosyl-AMP + H2O <=> 5-(5-Phospho-D-ribosylaminoformimino)-1-(5-phosphoribosyl)-imidazole-4-carboxamide (R04037, EC 3.5.4.19). Catalysed by phosphoribosyl-AMP cyclohydrolase: hisI (BCAN_A1091).
Step 4: 5-(5-Phospho-D-ribosylaminoformimino)-1-(5-phosphoribosyl)-imidazole-4-carboxamide <=> N-(5'-Phospho-D-1'-ribulosylformimino)-5-amino-1-(5''-phospho-D-ribosyl)-4-imidazolecarboxamide (R04640, EC 5.3.1.16). Catalysed by phosphoribosylformimino-5-aminoimidazole carboxamide ribotide isomerase: hisA (BCAN_A2130).
Step 5: N-(5'-Phospho-D-1'-ribulosylformimino)-5-amino-1-(5''-phospho-D-ribosyl)-4-imidazolecarboxamide <=> D-erythro-1-(Imidazol-4-yl)glycerol 3-phosphate. N-(5'-Phospho-D-1'-ribulosylformimino)-5-amino-1-(5''-phospho-D-ribosyl)-4-imidazolecarboxamide + L-Glutamine <=> D-erythro-1-(Imidazol-4-yl)glycerol 3-phosphate + 1-(5'-Phosphoribosyl)-5-amino-4-imidazolecarboxamide + L-Glutamate (R04558, EC 4.3.2.10). Catalysed by imidazole glycerol-phosphate synthase subunit HisF: hisF (BCAN_A2131); imidazole glycerol-phosphate synthase subunit HisH: hisH (BCAN_A2129).
Step 6: D-erythro-1-(Imidazol-4-yl)glycerol 3-phosphate <=> 3-(Imidazol-4-yl)-2-oxopropyl phosphate. D-erythro-1-(Imidazol-4-yl)glycerol 3-phosphate <=> 3-(Imidazol-4-yl)-2-oxopropyl phosphate + H2O (R03457, EC 4.2.1.19). Catalysed by imidazoleglycerol-phosphate dehydratase: hisB (BCAN_A2127).
Step 7: 3-(Imidazol-4-yl)-2-oxopropyl phosphate <=> L-Histidinol phosphate. L-Histidinol phosphate + 2-Oxoglutarate <=> 3-(Imidazol-4-yl)-2-oxopropyl phosphate + L-Glutamate (R03243, EC 2.6.1.9). Catalysed by histidinol-phosphate aminotransferase: hisC (BCAN_A0649), hisC (BCAN_A2032).
Step 8: L-Histidinol phosphate <=> L-Histidinol. L-Histidinol phosphate + H2O <=> L-Histidinol + Orthophosphate (R03013, EC 3.1.3.15). Catalysed by histidinol-phosphatase: BCAN_B0048.
Step 9: L-Histidinol <=> L-Histidinal. L-Histidinol + NAD+ <=> L-Histidinal + NADH + H+ (R03012, EC 1.1.1.23). Catalysed by histidinol dehydrogenase: hisD (BCAN_A0256).
Step 10: L-Histidinal <=> L-Histidine. L-Histidinal + H2O + NAD+ <=> L-Histidine + NADH + H+ (R01163, EC 1.1.1.23). Catalysed by histidinol dehydrogenase: hisD.

Shikimate pathway, phosphoenolpyruvate + erythrose-4P => chorismate (module M00022, complete in this genome):
Step 1: Phosphoenolpyruvate + D-Erythrose 4-phosphate <=> 2-Dehydro-3-deoxy-D-arabino-heptonate 7-phosphate. Phosphoenolpyruvate + D-Erythrose 4-phosphate + H2O <=> 2-Dehydro-3-deoxy-D-arabino-heptonate 7-phosphate + Orthophosphate (R01826, EC 2.5.1.54). Catalysed by 3-deoxy-7-phosphoheptulonate synthase: BCAN_A1028.
Step 2: 2-Dehydro-3-deoxy-D-arabino-heptonate 7-phosphate <=> 3-Dehydroquinate. 2-Dehydro-3-deoxy-D-arabino-heptonate 7-phosphate <=> 3-Dehydroquinate + Orthophosphate (R03083, EC 4.2.3.4). Catalysed by 3-dehydroquinate synthase: aroB (BCAN_A2074).
Step 3: 3-Dehydroquinate <=> 3-Dehydroshikimate. 3-Dehydroquinate <=> 3-Dehydroshikimate + H2O (R03084, EC 4.2.1.10). Catalysed by 3-dehydroquinate dehydratase II: aroQ (BCAN_A0921).
Step 4: 3-Dehydroshikimate <=> Shikimate. Shikimate + NADP+ <=> 3-Dehydroshikimate + NADPH + H+ (R02413, EC 1.1.1.25). Catalysed by shikimate dehydrogenase: aroE (BCAN_A2115).
Step 5: Shikimate <=> Shikimate 3-phosphate. ATP + Shikimate <=> ADP + Shikimate 3-phosphate (R02412, EC 2.7.1.71). Catalysed by shikimate kinase: aroK (BCAN_A2075).
Step 6: Shikimate 3-phosphate <=> 5-O-(1-Carboxyvinyl)-3-phosphoshikimate. Phosphoenolpyruvate + Shikimate 3-phosphate <=> Orthophosphate + 5-O-(1-Carboxyvinyl)-3-phosphoshikimate (R03460, EC 2.5.1.19). Catalysed by 3-phosphoshikimate 1-carboxyvinyltransferase: aroA (BCAN_A0026).
Step 7: 5-O-(1-Carboxyvinyl)-3-phosphoshikimate <=> Chorismate. 5-O-(1-Carboxyvinyl)-3-phosphoshikimate <=> Chorismate + Orthophosphate (R01714, EC 4.2.3.5). Catalysed by chorismate synthase: aroC (BCAN_A0432).

Tryptophan biosynthesis, chorismate => tryptophan (module M00023, complete in this genome):
Step 1: Chorismate <=> Anthranilate. Chorismate + Ammonia <=> Anthranilate + Pyruvate + H2O (R00985, EC 4.1.3.27). Catalysed by anthranilate synthase: BCAN_A1606. Alternatively: Chorismate + L-Glutamine <=> Anthranilate + Pyruvate + L-Glutamate (R00986, EC 4.1.3.27). Catalysed by anthranilate synthase: BCAN_A1606.
Step 2: Anthranilate <=> N-(5-Phospho-D-ribosyl)anthranilate. N-(5-Phospho-D-ribosyl)anthranilate + Diphosphate <=> Anthranilate + 5-Phospho-alpha-D-ribose 1-diphosphate (R01073, EC 2.4.2.18). Catalysed by anthranilate phosphoribosyltransferase: trpD (BCAN_A1159).
Step 3: N-(5-Phospho-D-ribosyl)anthranilate <=> 1-(2-Carboxyphenylamino)-1-deoxy-D-ribulose 5-phosphate (R03509, EC 5.3.1.24). Catalysed by phosphoribosylanthranilate isomerase: trpF (BCAN_A2155).
Step 4: 1-(2-Carboxyphenylamino)-1-deoxy-D-ribulose 5-phosphate <=> Indoleglycerol phosphate. 1-(2-Carboxyphenylamino)-1-deoxy-D-ribulose 5-phosphate <=> Indoleglycerol phosphate + CO2 + H2O (R03508, EC 4.1.1.48). Catalysed by indole-3-glycerol phosphate synthase: trpC (BCAN_A1160).
Step 5: Indoleglycerol phosphate <=> L-Tryptophan. L-Serine + Indoleglycerol phosphate <=> L-Tryptophan + D-Glyceraldehyde 3-phosphate + H2O (R02722, EC 4.2.1.20). Catalysed by tryptophan synthase alpha chain: trpA (BCAN_A2152); tryptophan synthase beta chain: trpB (BCAN_A2154).

Glyoxylate cycle (module M00012, complete in this genome):
Step 1: Acetyl-CoA + Oxaloacetate <=> Citrate. Citrate + CoA <=> Acetyl-CoA + H2O + Oxaloacetate (R00351, EC 2.3.3.1). Catalysed by citrate synthase: gltA (BCAN_A1167).
Step 2: Citrate <=> cis-Aconitate. Citrate <=> cis-Aconitate + H2O (R01325, EC 4.2.1.3). Catalysed by aconitate hydratase A / 2-methylisocitrate dehydratase: acnA (BCAN_A0095).
Step 3: cis-Aconitate <=> Isocitrate. Isocitrate <=> cis-Aconitate + H2O (R01900, EC 4.2.1.3). Catalysed by aconitate hydratase A / 2-methylisocitrate dehydratase: acnA.
Step 4: Isocitrate <=> Glyoxylate. Isocitrate <=> Succinate + Glyoxylate (R00479, EC 4.1.3.1). Catalysed by isocitrate/methylisocitrate lyase: aceA (BCAN_A1651).
Step 5: Acetyl-CoA + Glyoxylate <=> (S)-Malate. (S)-Malate + CoA <=> Acetyl-CoA + H2O + Glyoxylate (R00472, EC 2.3.3.9). Catalysed by malate synthase: glcB (BCAN_A1689).
Step 6: (S)-Malate <=> Oxaloacetate. (S)-Malate + NAD+ <=> Oxaloacetate + NADH + H+ (R00342, EC 1.1.1.37). Catalysed by malate dehydrogenase: mdh (BCAN_A1971).

Threonine biosynthesis, aspartate => homoserine => threonine (module M00018, complete in this genome):
Step 1: L-Aspartate <=> 4-Phospho-L-aspartate. ATP + L-Aspartate <=> ADP + 4-Phospho-L-aspartate (R00480, EC 2.7.2.4). Catalysed by aspartate kinase: BCAN_A1915.
Step 2: 4-Phospho-L-aspartate <=> L-Aspartate 4-semialdehyde. L-Aspartate 4-semialdehyde + Orthophosphate + NADP+ <=> 4-Phospho-L-aspartate + NADPH + H+ (R02291, EC 1.2.1.11). Catalysed by aspartate-semialdehyde dehydrogenase: asd (BCAN_B0905).
Step 3: L-Aspartate 4-semialdehyde <=> L-Homoserine. L-Homoserine + NAD+ <=> L-Aspartate 4-semialdehyde + NADH + H+ (R01773, EC 1.1.1.3). Catalysed by homoserine dehydrogenase: BCAN_A1295. Alternatively: L-Homoserine + NADP+ <=> L-Aspartate 4-semialdehyde + NADPH + H+ (R01775, EC 1.1.1.3). Catalysed by homoserine dehydrogenase: BCAN_A1295.
Step 4: L-Homoserine <=> O-Phospho-L-homoserine. ATP + L-Homoserine <=> ADP + O-Phospho-L-homoserine (R01771, EC 2.7.1.39). Catalysed by homoserine kinase type II: thrB (BCAN_A0483).
Step 5: O-Phospho-L-homoserine <=> L-Threonine. O-Phospho-L-homoserine + H2O <=> L-Threonine + Orthophosphate (R01466, EC 4.2.3.1). Catalysed by threonine synthase: thrC (BCAN_A0491).

Leucine biosynthesis, 2-oxoisovalerate => 2-oxoisocaproate (module M00432, complete in this genome):
Step 1: 3-Methyl-2-oxobutanoic acid + Acetyl-CoA <=> alpha-Isopropylmalate. alpha-Isopropylmalate + CoA <=> Acetyl-CoA + 3-Methyl-2-oxobutanoic acid + H2O (R01213, EC 2.3.3.13). Catalysed by 2-isopropylmalate synthase: BCAN_A0691, leuA (BCAN_A1602).
Step 2: alpha-Isopropylmalate <=> (2R,3S)-3-Isopropylmalate. alpha-Isopropylmalate <=> 2-Isopropylmaleate + H2O (R03968, EC 4.2.1.33). Catalysed by 3-isopropylmalate/(R)-2-methylmalate dehydratase large subunit: leuC (BCAN_A1950); 3-isopropylmalate/(R)-2-methylmalate dehydratase small subunit: leuD (BCAN_B0901). Then: (2R,3S)-3-Isopropylmalate <=> 2-Isopropylmaleate + H2O (R04001, EC 4.2.1.33). Catalysed by 3-isopropylmalate/(R)-2-methylmalate dehydratase large subunit: leuC; 3-isopropylmalate/(R)-2-methylmalate dehydratase small subunit: leuD.
Step 3: (2R,3S)-3-Isopropylmalate => 4-Methyl-2-oxopentanoate. (2R,3S)-3-Isopropylmalate + NAD+ <=> (2S)-2-Isopropyl-3-oxosuccinate + NADH + H+ (R04426, EC 1.1.1.85). Catalysed by 3-isopropylmalate dehydrogenase: leuB (BCAN_B0908). Then: 4-Methyl-2-oxopentanoate + CO2 <=> (2S)-2-Isopropyl-3-oxosuccinate (R01652). Non-enzymatic.

Cysteine biosynthesis, serine => cysteine (module M00021, complete in this genome):
Step 1: L-Serine <=> O-Acetyl-L-serine. L-Serine + Acetyl-CoA <=> O-Acetyl-L-serine + CoA (R00586, EC 2.3.1.30). Catalysed by serine O-acetyltransferase: cysE (BCAN_A1284).
Step 2: O-Acetyl-L-serine + Hydrogen sulfide <=> L-Cysteine. O-Acetyl-L-serine + Hydrogen sulfide <=> L-Cysteine + Acetate (R00897, EC 2.5.1.47). Catalysed by cysteine synthase: BCAN_A1068, cysK (BCAN_A2012).

Heme biosynthesis, plants and bacteria, glutamate => heme (module M00121, partly present):
Step 1: L-Glutamate <=> L-Glutamyl-tRNA(Glu). tRNA(Glu) + L-Glutamate + ATP <=> L-Glutamyl-tRNA(Glu) + Diphosphate + AMP (R05578, EC 6.1.1.17). Catalysed by glutamyl-tRNA synthetase: gltX (BCAN_A1031), gltX (BCAN_A1166).
Step 2: L-Glutamyl-tRNA(Glu) <=> (S)-4-Amino-5-oxopentanoate. Reaction R04109. No gene is listed for this step.
Step 3: (S)-4-Amino-5-oxopentanoate <=> 5-Aminolevulinate. 5-Aminolevulinate <=> (S)-4-Amino-5-oxopentanoate (R02272, EC 5.4.3.8). Catalysed by glutamate-1-semialdehyde 2,1-aminomutase: hemL (BCAN_B0436), hemL (BCAN_B1130).
Step 4: 5-Aminolevulinate <=> Porphobilinogen. 2 5-Aminolevulinate <=> Porphobilinogen + 2 H2O (R00036, EC 4.2.1.24). Catalysed by porphobilinogen synthase: hemB (BCAN_A0772).
Step 5: Porphobilinogen <=> Hydroxymethylbilane. 4 Porphobilinogen + H2O <=> Hydroxymethylbilane + 4 Ammonia (R00084, EC 2.5.1.61). Catalysed by hydroxymethylbilane synthase: hemC (BCAN_A1930).
Step 6: Hydroxymethylbilane <=> Uroporphyrinogen III. Hydroxymethylbilane <=> Uroporphyrinogen III + H2O (R03165, EC 4.2.1.75). Catalysed by uroporphyrinogen-III synthase: BCAN_A1929.
Step 7: Uroporphyrinogen III <=> Coproporphyrinogen III. Uroporphyrinogen III <=> Coproporphyrinogen III + 4 CO2 (R03197, EC 4.1.1.37). Catalysed by uroporphyrinogen decarboxylase: hemE (BCAN_A2112).
Step 8: Coproporphyrinogen III <=> Protoporphyrinogen IX. Coproporphyrinogen III + Oxygen <=> Protoporphyrinogen IX + 2 CO2 + 2 H2O (R03220, EC 1.3.3.3). Catalysed by coproporphyrinogen III oxidase: BCAN_A1586. Alternatively: Coproporphyrinogen III + 2 S-Adenosyl-L-methionine <=> Protoporphyrinogen IX + 2 CO2 + 2 L-Methionine + 2 5'-Deoxyadenosine (R06895, EC 1.3.98.3). Catalysed by oxygen-independent coproporphyrinogen III oxidase: hemN (BCAN_B1229).
Step 9: Protoporphyrinogen IX => Protoporphyrin. Protoporphyrinogen IX + 3 Acceptor <=> Protoporphyrin + 3 Reduced acceptor (R12605, EC 1.3.99.-). Catalysed by protoporphyrinogen IX oxidase: BCAN_A2111.
Step 10: Protoporphyrin <=> Heme. Protoporphyrin + Fe2+ <=> Heme + 2 H+ (R00310, EC 4.98.1.1). Catalysed by protoporphyrin/coproporphyrin ferrochelatase: hemH (BCAN_B0079).

Riboflavin biosynthesis, plants and bacteria, GTP => riboflavin/FMN/FAD (module M00125, partly present):
Step 1: GTP <=> 2,5-Diamino-6-(5-phospho-D-ribosylamino)pyrimidin-4(3H)-one. GTP + 4 H2O <=> Formate + 2,5-Diamino-6-(5-phospho-D-ribosylamino)pyrimidin-4(3H)-one + 2 Orthophosphate (R00425, EC 3.5.4.25). Catalysed by 3,4-dihydroxy 2-butanone 4-phosphate synthase / GTP cyclohydrolase II: ribB (BCAN_A0433).
Step 2: 2,5-Diamino-6-(5-phospho-D-ribosylamino)pyrimidin-4(3H)-one <=> 5-Amino-6-(5'-phosphoribosylamino)uracil. 2,5-Diamino-6-(5-phospho-D-ribosylamino)pyrimidin-4(3H)-one + H2O <=> 5-Amino-6-(5'-phosphoribosylamino)uracil + Ammonia (R03459, EC 3.5.4.26). Catalysed by diaminohydroxyphosphoribosylaminopyrimidine deaminase / 5-amino-6-(5-phosphoribosylamino)uracil reductase: ribD (BCAN_A0780).
Step 3: 5-Amino-6-(5'-phosphoribosylamino)uracil <=> 5-Amino-6-(5'-phospho-D-ribitylamino)uracil. 5-Amino-6-(5'-phospho-D-ribitylamino)uracil + NADP+ <=> 5-Amino-6-(5'-phosphoribosylamino)uracil + NADPH + H+ (R03458, EC 1.1.1.193). Catalysed by diaminohydroxyphosphoribosylaminopyrimidine deaminase / 5-amino-6-(5-phosphoribosylamino)uracil reductase: ribD.
Step 4: 5-Amino-6-(5'-phospho-D-ribitylamino)uracil <=> 5-Amino-6-(1-D-ribitylamino)uracil. Reaction R07280. No gene is listed for this step.
Step 5: New starting compound: D-Ribulose 5-phosphate <=> L-3,4-Dihydroxybutan-2-one 4-phosphate. D-Ribulose 5-phosphate <=> L-3,4-Dihydroxybutan-2-one 4-phosphate + Formate (R07281, EC 4.1.99.12). Catalysed by 3,4-dihydroxy 2-butanone 4-phosphate synthase / GTP cyclohydrolase II: ribB.
Step 6: 5-Amino-6-(1-D-ribitylamino)uracil + L-3,4-Dihydroxybutan-2-one 4-phosphate <=> 6,7-Dimethyl-8-(D-ribityl)lumazine. 5-Amino-6-(1-D-ribitylamino)uracil + L-3,4-Dihydroxybutan-2-one 4-phosphate <=> 6,7-Dimethyl-8-(D-ribityl)lumazine + 2 H2O + Orthophosphate (R04457, EC 2.5.1.78). Catalysed by 6,7-dimethyl-8-ribityllumazine synthase: ribH (BCAN_A0782), BCAN_B0695.
Step 7: 6,7-Dimethyl-8-(D-ribityl)lumazine <=> Riboflavin. 2 6,7-Dimethyl-8-(D-ribityl)lumazine <=> Riboflavin + 5-Amino-6-(1-D-ribitylamino)uracil (R00066, EC 2.5.1.9). Catalysed by riboflavin synthase: ribE (BCAN_A0781).
Step 8: Riboflavin <=> FMN. ATP + Riboflavin <=> ADP + FMN (R00549, EC 2.7.1.26). Catalysed by riboflavin kinase / FMN adenylyltransferase: ribF (BCAN_B0199).
Step 9: FMN <=> FAD. ATP + FMN <=> Diphosphate + FAD (R00161, EC 2.7.7.2). Catalysed by riboflavin kinase / FMN adenylyltransferase: ribF.

Lysine biosynthesis, DAP aminotransferase pathway, aspartate => lysine (module M00527, partly present):
Step 1: L-Aspartate <=> 4-Phospho-L-aspartate. Reaction R00480 (BCAN_A1915), as in step 1 of module M00018.
Step 2: 4-Phospho-L-aspartate <=> L-Aspartate 4-semialdehyde. Reaction R02291 (asd), as in step 2 of module M00018.
Step 3: L-Aspartate 4-semialdehyde <=> (2S,4S)-4-Hydroxy-2,3,4,5-tetrahydrodipicolinate. L-Aspartate 4-semialdehyde + Pyruvate <=> (2S,4S)-4-Hydroxy-2,3,4,5-tetrahydrodipicolinate + H2O (R10147, EC 4.3.3.7). Catalysed by 4-hydroxy-tetrahydrodipicolinate synthase: dapA (BCAN_A0659), dapA (BCAN_B0409).
Step 4: (2S,4S)-4-Hydroxy-2,3,4,5-tetrahydrodipicolinate <=> 2,3,4,5-Tetrahydrodipicolinate. 2,3,4,5-Tetrahydrodipicolinate + NAD+ + H2O <=> (2S,4S)-4-Hydroxy-2,3,4,5-tetrahydrodipicolinate + NADH + H+ (R04198, EC 1.17.1.8). Catalysed by 4-hydroxy-tetrahydrodipicolinate reductase: dapB (BCAN_B1072). Alternatively: 2,3,4,5-Tetrahydrodipicolinate + NADP+ + H2O <=> (2S,4S)-4-Hydroxy-2,3,4,5-tetrahydrodipicolinate + NADPH + H+ (R04199, EC 1.17.1.8). Catalysed by 4-hydroxy-tetrahydrodipicolinate reductase: dapB.
Step 5: 2,3,4,5-Tetrahydrodipicolinate <=> LL-2,6-Diaminoheptanedioate. Reaction R07613. No gene is listed for this step.
Step 6: LL-2,6-Diaminoheptanedioate <=> meso-2,6-Diaminoheptanedioate (R02735, EC 5.1.1.7). Catalysed by diaminopimelate epimerase: dapF (BCAN_A1976).
Step 7: meso-2,6-Diaminoheptanedioate <=> L-Lysine. meso-2,6-Diaminoheptanedioate <=> L-Lysine + CO2 (R00451, EC 4.1.1.20). Catalysed by diaminopimelate decarboxylase: lysA (BCAN_A2028).

C5 isoprenoid biosynthesis, non-mevalonate pathway (module M00096, partly present):
Step 1: D-Glyceraldehyde 3-phosphate + Pyruvate <=> 1-Deoxy-D-xylulose 5-phosphate. Pyruvate + D-Glyceraldehyde 3-phosphate <=> 1-Deoxy-D-xylulose 5-phosphate + CO2 (R05636, EC 2.2.1.7). Catalysed by 1-deoxy-D-xylulose-5-phosphate synthase: dxs (BCAN_A0440).
Step 2: 1-Deoxy-D-xylulose 5-phosphate <=> 2-C-Methyl-D-erythritol 4-phosphate. Reaction R05688. No gene is listed for this step.
Step 3: 2-C-Methyl-D-erythritol 4-phosphate <=> 4-(Cytidine 5'-diphospho)-2-C-methyl-D-erythritol. 2-C-Methyl-D-erythritol 4-phosphate + CTP <=> 4-(Cytidine 5'-diphospho)-2-C-methyl-D-erythritol + Diphosphate (R05633, EC 2.7.7.60). Catalysed by 2-C-methyl-D-erythritol 4-phosphate cytidylyltransferase / 2-C-methyl-D-erythritol 2,4-cyclodiphosphate synthase: ispF (BCAN_A1139).
Step 4: 4-(Cytidine 5'-diphospho)-2-C-methyl-D-erythritol <=> 2-Phospho-4-(cytidine 5'-diphospho)-2-C-methyl-D-erythritol. 4-(Cytidine 5'-diphospho)-2-C-methyl-D-erythritol + ATP <=> 2-Phospho-4-(cytidine 5'-diphospho)-2-C-methyl-D-erythritol + ADP (R05634, EC 2.7.1.148). Catalysed by 4-diphosphocytidyl-2-C-methyl-D-erythritol kinase: ispE (BCAN_A0398).
Step 5: 2-Phospho-4-(cytidine 5'-diphospho)-2-C-methyl-D-erythritol <=> 2-C-Methyl-D-erythritol 2,4-cyclodiphosphate. 2-Phospho-4-(cytidine 5'-diphospho)-2-C-methyl-D-erythritol <=> 2-C-Methyl-D-erythritol 2,4-cyclodiphosphate + CMP (R05637, EC 4.6.1.12). Catalysed by 2-C-methyl-D-erythritol 4-phosphate cytidylyltransferase / 2-C-methyl-D-erythritol 2,4-cyclodiphosphate synthase: ispF.
Step 6: 2-C-Methyl-D-erythritol 2,4-cyclodiphosphate <=> 1-Hydroxy-2-methyl-2-butenyl 4-diphosphate. 2-C-Methyl-D-erythritol 2,4-cyclodiphosphate + 2 Reduced ferredoxin <=> 1-Hydroxy-2-methyl-2-butenyl 4-diphosphate + H2O + 2 Oxidized ferredoxin (R08689, EC 1.17.7.1). Catalysed by (E)-4-hydroxy-3-methylbut-2-enyl-diphosphate synthase: ispG (BCAN_A1816). Alternatively: 1-Hydroxy-2-methyl-2-butenyl 4-diphosphate + H2O + Oxidized flavodoxin <=> 2-C-Methyl-D-erythritol 2,4-cyclodiphosphate + Reduced flavodoxin (R10859, EC 1.17.7.3). Catalysed by (E)-4-hydroxy-3-methylbut-2-enyl-diphosphate synthase: ispG.
Step 7: 1-Hydroxy-2-methyl-2-butenyl 4-diphosphate <=> Isopentenyl diphosphate. 1-Hydroxy-2-methyl-2-butenyl 4-diphosphate + 2 Reduced ferredoxin + 2 H+ <=> Isopentenyl diphosphate + 2 Oxidized ferredoxin + H2O (R05884, EC 1.17.7.4). Catalysed by 4-hydroxy-3-methylbut-2-en-1-yl diphosphate reductase: ispH (BCAN_A0482).
Step 8: Isopentenyl diphosphate <=> Dimethylallyl diphosphate. Reaction R01123. No gene is listed for this step.

Siroheme biosynthesis, glutamyl-tRNA => siroheme (module M00846, partly present):
Step 1: L-Glutamyl-tRNA(Glu) <=> (S)-4-Amino-5-oxopentanoate. Reaction R04109. No gene is listed for this step.
Step 2: (S)-4-Amino-5-oxopentanoate <=> 5-Aminolevulinate. Reaction R02272 (hemL), as in step 3 of module M00121.
Step 3: 5-Aminolevulinate <=> Porphobilinogen. Reaction R00036 (hemB), as in step 4 of module M00121.
Step 4: Porphobilinogen <=> Hydroxymethylbilane. Reaction R00084 (hemC), as in step 5 of module M00121.
Step 5: Hydroxymethylbilane <=> Uroporphyrinogen III. Reaction R03165 (BCAN_A1929), as in step 6 of module M00121.
Step 6: Uroporphyrinogen III <=> Precorrin 2. 2 S-Adenosyl-L-methionine + Uroporphyrinogen III <=> 2 S-Adenosyl-L-homocysteine + Precorrin 2 (R03194, EC 2.1.1.107). Catalysed by uroporphyrin-III C-methyltransferase / precorrin-2 dehydrogenase / sirohydrochlorin ferrochelatase: cobA (BCAN_A0184); uroporphyrin-III C-methyltransferase: cobA (BCAN_A1320).
Step 7: Precorrin 2 <=> Sirohydrochlorin. Precorrin 2 + NAD+ <=> Sirohydrochlorin + NADH + H+ (R03947, EC 1.3.1.76). Catalysed by uroporphyrin-III C-methyltransferase / precorrin-2 dehydrogenase / sirohydrochlorin ferrochelatase: cobA.
Step 8: Sirohydrochlorin <=> Siroheme. Siroheme + 2 H+ <=> Fe2+ + Sirohydrochlorin (R02864, EC 4.99.1.4). Catalysed by uroporphyrin-III C-methyltransferase / precorrin-2 dehydrogenase / sirohydrochlorin ferrochelatase: cobA.

Ubiquinone biosynthesis, O2-independent, prokaryotes, chorismate (+ polyprenyl-PP) => ubiquinol (module M00989, partly present):
Step 1: Chorismate <=> 4-Hydroxybenzoate. Reaction R01302. No gene is listed for this step.
Step 2: 4-Hydroxybenzoate + all-trans-Polyprenyl diphosphate <=> 4-Hydroxy-3-polyprenylbenzoate. all-trans-Polyprenyl diphosphate + 4-Hydroxybenzoate <=> 4-Hydroxy-3-polyprenylbenzoate + Diphosphate (R05000, EC 2.5.1.39). Catalysed by 4-hydroxybenzoate polyprenyltransferase: ubiA (BCAN_A0420).
Step 3: 4-Hydroxy-3-polyprenylbenzoate <=> 2-Polyprenylphenol. 2-Polyprenylphenol + CO2 <=> 4-Hydroxy-3-polyprenylbenzoate (R04985, EC 4.1.1.98). Catalysed by 4-hydroxy-3-polyprenylbenzoate decarboxylase: ubiD (BCAN_B0294); flavin prenyltransferase: BCAN_B0295.
Step 4: 2-Polyprenylphenol <=> 2-Polyprenyl-6-hydroxyphenol. 2-Polyprenylphenol + Prephenate + Acceptor <=> 2-Polyprenyl-6-hydroxyphenol + Phenylpyruvate + CO2 + Reduced acceptor (R13439, EC 1.97.1.15). Catalysed by 2-(all-trans-polyprenyl)phenol 6-hydroxylase (prephenate) UbiU: BCAN_B0292; 2-(all-trans-polyprenyl)phenol 6-hydroxylase (prephenate) UbiV: BCAN_B0291.
Step 5: 2-Polyprenyl-6-hydroxyphenol <=> 2-Polyprenyl-6-methoxyphenol. 2-Polyprenyl-6-hydroxyphenol + S-Adenosyl-L-methionine <=> 2-Polyprenyl-6-methoxyphenol + S-Adenosyl-L-homocysteine (R08769, EC 2.1.1.222). Catalysed by 2-polyprenyl-6-hydroxyphenyl methylase / 3-demethylubiquinone-9 3-methyltransferase: ubiG (BCAN_A1916).
Step 6: 2-Polyprenyl-6-methoxyphenol <=> 2-Methoxy-6-all-trans-polyprenyl-1,4-benzoquinol. 2-Polyprenyl-6-methoxyphenol + Prephenate + Acceptor <=> 2-Methoxy-6-all-trans-polyprenyl-1,4-benzoquinol + Phenylpyruvate + CO2 + Reduced acceptor (R13440, EC 1.97.1.15). Catalysed by 2-(all-trans-polyprenyl)phenol 6-hydroxylase (prephenate) UbiU: BCAN_B0292; 2-(all-trans-polyprenyl)phenol 6-hydroxylase (prephenate) UbiV: BCAN_B0291.
Step 7: 2-Methoxy-6-all-trans-polyprenyl-1,4-benzoquinol <=> 5-Methoxy-2-methyl-3-(all-trans-polyprenyl)benzene-1,4-diol. S-Adenosyl-L-methionine + 2-Methoxy-6-all-trans-polyprenyl-1,4-benzoquinol <=> S-Adenosyl-L-homocysteine + 5-Methoxy-2-methyl-3-(all-trans-polyprenyl)benzene-1,4-diol (R09737, EC 2.1.1.201). Catalysed by demethylmenaquinone methyltransferase / 2-methoxy-6-polyprenyl-1,4-benzoquinol methylase: BCAN_B1088.
Step 8: 5-Methoxy-2-methyl-3-(all-trans-polyprenyl)benzene-1,4-diol <=> 3-Demethylubiquinol. 5-Methoxy-2-methyl-3-(all-trans-polyprenyl)benzene-1,4-diol + Prephenate + Acceptor <=> 3-Demethylubiquinol + Phenylpyruvate + CO2 + Reduced acceptor (R13441, EC 1.97.1.15). Catalysed by 2-(all-trans-polyprenyl)phenol 6-hydroxylase (prephenate) UbiU: BCAN_B0292; 2-(all-trans-polyprenyl)phenol 6-hydroxylase (prephenate) UbiV: BCAN_B0291.
Step 9: 3-Demethylubiquinol <=> Ubiquinol. S-Adenosyl-L-methionine + 3-Demethylubiquinol <=> S-Adenosyl-L-homocysteine + Ubiquinol (R12657, EC 2.1.1.64). Catalysed by 2-polyprenyl-6-hydroxyphenyl methylase / 3-demethylubiquinone-9 3-methyltransferase: ubiG.

Ornithine-ammonia cycle (module M00978, partly present):
Step 1: Ammonia <=> L-Glutamine. ATP + L-Glutamate + Ammonia <=> ADP + Orthophosphate + L-Glutamine (R00253, EC 6.3.1.2). Catalysed by glutamine synthetase: glnA (BCAN_A1020), BCAN_B0740, BCAN_B0777.
Step 2: L-Glutamine <=> Carbamoyl phosphate. 2 ATP + L-Glutamine + HCO3- + H2O <=> 2 ADP + Orthophosphate + L-Glutamate + Carbamoyl phosphate (R00575, EC 6.3.5.5). Catalysed by carbamoyl-phosphate synthase large subunit: carB (BCAN_A1526); carbamoyl-phosphate synthase small subunit: carA (BCAN_A1521).
Step 3: Carbamoyl phosphate <=> L-Citrulline. Carbamoyl phosphate + L-Ornithine <=> Orthophosphate + L-Citrulline (R01398, EC 2.1.3.3). Catalysed by ornithine carbamoyltransferase: argF (BCAN_A0308).
Step 4: L-Citrulline <=> N-(L-Arginino)succinate. ATP + L-Citrulline + L-Aspartate <=> AMP + Diphosphate + N-(L-Arginino)succinate (R01954, EC 6.3.4.5). Catalysed by argininosuccinate synthase: argG (BCAN_A0075).
Step 5: N-(L-Arginino)succinate <=> L-Arginine. N-(L-Arginino)succinate <=> Fumarate + L-Arginine (R01086, EC 4.3.2.1). Catalysed by argininosuccinate lyase: argH (BCAN_A2026).
Step 6: L-Arginine <=> CO2 + Ammonia. Reaction R13308. No gene is listed for this step.

Phenylalanine biosynthesis, chorismate => phenylpyruvate => phenylalanine (module M00024, partly present):
Step 1: Chorismate <=> Prephenate (R01715, EC 5.4.99.5). Catalysed by chorismate mutase: BCAN_A1863.
Step 2: Prephenate <=> Phenylpyruvate. Prephenate <=> Phenylpyruvate + H2O + CO2 (R01373, EC 4.2.1.51). Catalysed by prephenate dehydratase: pheA (BCAN_A0039).
Step 3: Phenylpyruvate <=> L-Phenylalanine. L-Phenylalanine + 2-Oxoglutarate <=> Phenylpyruvate + L-Glutamate (R00694, EC 2.6.1.1, 2.6.1.9). Catalysed by aspartate aminotransferase: aspC (BCAN_A1532); histidinol-phosphate aminotransferase: hisC.

Pantothenate biosynthesis, valine/L-aspartate => pantothenate (module M00119, partly present):
Step 1: L-Valine <=> 3-Methyl-2-oxobutanoic acid. Reaction R01214 (ilvE), as in step 5 of module M00019.
Step 2: 3-Methyl-2-oxobutanoic acid <=> 2-Dehydropantoate. 5,10-Methylenetetrahydrofolate + 3-Methyl-2-oxobutanoic acid + H2O <=> Tetrahydrofolate + 2-Dehydropantoate (R01226, EC 2.1.2.11). Catalysed by 3-methyl-2-oxobutanoate hydroxymethyltransferase: panB (BCAN_A0339).
Step 3: 2-Dehydropantoate <=> (R)-Pantoate. Reaction R02472. No gene is listed for this step.
Step 4: New starting compound: L-Aspartate <=> beta-Alanine. Reaction R00489. No gene is listed for this step.
Step 5: (R)-Pantoate + beta-Alanine <=> Pantothenate. ATP + (R)-Pantoate + beta-Alanine <=> AMP + Diphosphate + Pantothenate (R02473, EC 6.3.2.1). Catalysed by pantoate--beta-alanine ligase: panC (BCAN_A0338).

C10-C20 isoprenoid biosynthesis, bacteria (module M00364, partly present):
Step 1: Dimethylallyl diphosphate + Isopentenyl diphosphate <=> Geranyl diphosphate. Dimethylallyl diphosphate + Isopentenyl diphosphate <=> Diphosphate + Geranyl diphosphate (R01658, EC 2.5.1.1). Catalysed by farnesyl diphosphate synthase: BCAN_A1815.
Step 2: Geranyl diphosphate + Isopentenyl diphosphate <=> trans,trans-Farnesyl diphosphate. Geranyl diphosphate + Isopentenyl diphosphate <=> Diphosphate + trans,trans-Farnesyl diphosphate (R02003, EC 2.5.1.10). Catalysed by farnesyl diphosphate synthase: BCAN_A1815.
Step 3: trans,trans-Farnesyl diphosphate + Isopentenyl diphosphate <=> Geranylgeranyl diphosphate. Reaction R02061. No gene is listed for this step.

Further reactions:
* Geranylgeranyl diphosphate <=> Prephytoene diphosphate. 2 Geranylgeranyl diphosphate <=> Diphosphate + Prephytoene diphosphate (R02065, EC 2.5.1.32). Catalysed by 15-cis-phytoene synthase: crtB (BCAN_A0907).
* Prephytoene diphosphate <=> 15-cis-Phytoene. Prephytoene diphosphate <=> Diphosphate + 15-cis-Phytoene (R04218, EC 2.5.1.32). Catalysed by 15-cis-phytoene synthase: crtB.
* Acetyl-CoA <=> Acetoacetyl-CoA. 2 Acetyl-CoA <=> CoA + Acetoacetyl-CoA (R00238, EC 2.3.1.9). Catalysed by acetyl-CoA C-acetyltransferase: BCAN_A1810, BCAN_B0450, BCAN_B0808.
* trans-Anhydromevalonate 5-phosphate <=> Isopentenyl phosphate. trans-Anhydromevalonate 5-phosphate <=> Isopentenyl phosphate + CO2 (R12895, EC 4.1.1.126). Catalysed by flavin prenyltransferase: BCAN_B0295.
* (5S,6S)-6-Amino-5-hydroxycyclohexa-1,3-diene-1-carboxylate <=> (1R,6S)-6-Amino-5-oxocyclohex-2-ene-1-carboxylate (R09707, EC 5.3.3.17). Catalysed by trans-2,3-dihydro-3-hydroxyanthranilate isomerase: BCAN_A1403.
* 2-Phosphoglycolate <=> Glycolate. 2-Phosphoglycolate + H2O <=> Glycolate + Orthophosphate (R01334, EC 3.1.3.18). Catalysed by phosphoglycolate phosphatase: BCAN_A0292, BCAN_A1018, gph (BCAN_A1024).
* Glycolate + Oxygen <=> Glyoxylate + Hydrogen peroxide (R00475, EC 1.1.3.15). Catalysed by glycolate dehydrogenase FAD-linked subunit: BCAN_B0180; glycolate dehydrogenase FAD-binding subunit: BCAN_B0181; glycolate dehydrogenase iron-sulfur subunit: BCAN_B0182.
* Hydrogen peroxide <=> Oxygen. 2 Hydrogen peroxide <=> Oxygen + 2 H2O (R00009, EC 1.11.1.6). Catalysed by catalase: katA (BCAN_B0358).
* Glycine <=> L-Serine. 5,10-Methylenetetrahydrofolate + Glycine + H2O <=> Tetrahydrofolate + L-Serine (R00945, EC 2.1.2.1). Catalysed by glycine hydroxymethyltransferase: glyA (BCAN_A0778).
* Hydroxypyruvate <=> D-Glycerate. D-Glycerate + NAD+ <=> Hydroxypyruvate + NADH + H+ (R01388, EC 1.1.1.26, 1.1.1.81). Catalysed by glyoxylate reductase: gyaR (BCAN_A2219); glyoxylate/hydroxypyruvate reductase: BCAN_A0005.
* Hydroxypyruvate <=> D-Glycerate. D-Glycerate + NADP+ <=> Hydroxypyruvate + NADPH + H+ (R01392, EC 1.1.1.79, 1.1.1.81). Catalysed by glyoxylate/hydroxypyruvate reductase: BCAN_A0005.
* Glycine <=> Ammonia. Glycine + Tetrahydrofolate + NAD+ <=> 5,10-Methylenetetrahydrofolate + Ammonia + CO2 + NADH + H+ (R01221, EC 1.4.1.27). Catalysed by glycine cleavage system P protein (glycine dehydrogenase): gcvP (BCAN_B0730); dihydrolipoyl dehydrogenase: lpdA (BCAN_A1145), lpdA (BCAN_A1962), lpdA (BCAN_B0525); glycine cleavage system T protein (aminomethyltransferase): gcvT (BCAN_B0732); glycine cleavage system H protein: gcvH (BCAN_B0731).
* Demethylmenaquinol <=> Menaquinol. Demethylmenaquinol + S-Adenosyl-L-methionine <=> Menaquinol + S-Adenosyl-L-homocysteine (R09736, EC 2.1.1.163). Catalysed by demethylmenaquinone methyltransferase / 2-methoxy-6-polyprenyl-1,4-benzoquinol methylase: BCAN_B1088.
* 2-Polyprenyl-6-methoxyphenol <=> 2-Methoxy-6-all-trans-polyprenyl-1,4-benzoquinol. 2-Polyprenyl-6-methoxyphenol + Oxygen <=> 2-Methoxy-6-all-trans-polyprenyl-1,4-benzoquinol + H2O (R12658, EC 1.14.13.-). Catalysed by 2-octaprenyl-6-methoxyphenol hydroxylase: BCAN_A1942, BCAN_B0573.
* D-Fructose 6-phosphate <=> D-Mannose 6-phosphate. D-Mannose 6-phosphate <=> D-Fructose 6-phosphate (R00772, EC 5.3.1.8). Catalysed by mannose-1-phosphate guanylyltransferase / mannose-6-phosphate isomerase: BCAN_B0349; mannose-6-phosphate isomerase: BCAN_A0551.
* D-Mannose 6-phosphate <=> D-Mannose 1-phosphate (R01818, EC 5.4.2.8). Catalysed by phosphomannomutase: manB (BCAN_A0549), manB (BCAN_B0350).
* D-Mannose 1-phosphate <=> GDP-mannose. GTP + D-Mannose 1-phosphate <=> Diphosphate + GDP-mannose (R00885, EC 2.7.7.13). Catalysed by mannose-1-phosphate guanylyltransferase: BCAN_A0550; mannose-1-phosphate guanylyltransferase / mannose-6-phosphate isomerase: BCAN_B0349.
* Glycine <=> 5-Aminolevulinate. Succinyl-CoA + Glycine <=> 5-Aminolevulinate + CoA + CO2 (R00830, EC 2.3.1.37). Catalysed by 5-aminolevulinate synthase: hemA (BCAN_A0328).
* Anthraniloyl-CoA <=> 2-Methylquinolin-4-ol. Anthraniloyl-CoA + 2 Malonyl-CoA <=> 2-Methylquinolin-4-ol + 3 CO2 + 3 CoA (R12049, EC 2.3.1.-). Catalysed by acyl carrier protein: acpP (BCAN_A0464).
* Indoleglycerol phosphate <=> Indole. Indoleglycerol phosphate <=> Indole + D-Glyceraldehyde 3-phosphate (R02340, EC 4.2.1.20). Catalysed by tryptophan synthase alpha chain: trpA; tryptophan synthase beta chain: trpB.
* L-Methionine <=> S-Adenosyl-L-methionine. Orthophosphate + Diphosphate + S-Adenosyl-L-methionine <=> ATP + L-Methionine + H2O (R00177, EC 2.5.1.6). Catalysed by S-adenosylmethionine synthetase: metK (BCAN_A2202).
* dTDP-4-oxo-6-deoxy-D-glucose <=> dTDP-4-dehydro-beta-L-rhamnose (R06514, EC 5.1.3.13). Catalysed by dTDP-4-dehydrorhamnose 3,5-epimerase: rfbC (BCAN_B0440).
* L-Arogenate <=> L-Tyrosine. L-Arogenate + NAD+ <=> L-Tyrosine + CO2 + NADH + H+ (R00732, EC 1.3.1.43). Catalysed by cyclohexadieny/prephenate dehydrogenase: BCAN_A2033.
* L-Arogenate <=> L-Phenylalanine. L-Arogenate <=> L-Phenylalanine + H2O + CO2 (R00691, EC 4.2.1.51). Catalysed by prephenate dehydratase: pheA.
* L-Glutamate + L-Cysteine => gamma-L-Glutamyl-L-cysteine. ATP + L-Glutamate + L-Cysteine <=> ADP + Orthophosphate + gamma-L-Glutamyl-L-cysteine (R00894, EC 6.3.2.2). Catalysed by glutamate---cysteine ligase: BCAN_B0772.
* trans,trans-Farnesyl diphosphate <=> di-trans,poly-cis-Undecaprenyl diphosphate. trans,trans-Farnesyl diphosphate + 8 Isopentenyl diphosphate <=> di-trans,poly-cis-Undecaprenyl diphosphate + 8 Diphosphate (R06447, EC 2.5.1.31). Catalysed by undecaprenyl diphosphate synthase: uppS (BCAN_A1176).
* trans,trans-Farnesyl diphosphate <=> all-trans-Octaprenyl diphosphate. trans,trans-Farnesyl diphosphate + 5 Isopentenyl diphosphate <=> all-trans-Octaprenyl diphosphate + 5 Diphosphate (R09248, EC 2.5.1.90). Catalysed by octaprenyl-diphosphate synthase: BCAN_A0405.
* Acyl-carrier protein + Malonyl-CoA <=> Malonyl-[acyl-carrier protein]. Malonyl-CoA + Acyl-carrier protein <=> CoA + Malonyl-[acyl-carrier protein] (R01626, EC 2.3.1.39). Catalysed by [acyl-carrier-protein] S-malonyltransferase: fabD (BCAN_A0462).
